Transport, Outer Membrane Porin in Klebsiella pneumoniae strain KP9721 (part 2 of 2)
Subsystem of iYL1228 strain model KP9721, a genome-scale metabolic model of Klebsiella pneumoniae strain KP9721. It holds 240 reactions and 6 genes.

119. Glycerol-3-phosphate transport via diffusion (extracellular to periplasm) (GLYC3Ptex)
   Glycerol 3-phosphate [extracellular space] <-> Glycerol 3-phosphate [periplasm]
   Genes: phoE or ompC or KPN_02430 or ompF or ompN

120. D-glycerate transport via diffusion (extracellular to periplasm) (GLYCAtex)
   (R)-Glycerate [extracellular space] <-> (R)-Glycerate [periplasm]
   Genes: phoE or ompC or KPN_02430 or ompF or ompN

121. Glycolate transport via diffusion (extracellular to periplasm) (GLYCLTtex)
   Glycolate C2H3O3 [extracellular space] <-> Glycolate C2H3O3 [periplasm]
   Genes: phoE or ompC or KPN_02430 or ompF or ompN

122. Glycerol transport via diffusion (extracellular to periplasm) (GLYCtex)
   Glycerol [extracellular space] <-> Glycerol [periplasm]
   Genes: phoE or ompC or KPN_02430 or ompF or ompN

123. Glycine transport via diffusion (extracellular to periplasm) (GLYtex)
   Glycine [extracellular space] <-> Glycine [periplasm]
   Genes: phoE or ompC or KPN_02430 or ompF or ompN

124. GMP transport via diffusion (extracellular to periplasm) (GMPtex)
   GMP C10H12N5O8P [extracellular space] <-> GMP C10H12N5O8P [periplasm]
   Genes: phoE or ompC or KPN_02430 or ompF or ompN

125. Guanosine transport via diffusion (extracellular to periplasm) (GSNtex)
   Guanosine [extracellular space] <-> Guanosine [periplasm]
   Genes: phoE or ompC or KPN_02430 or ompF or ompN

126. Glutathione (ox) transport via diffusion (extracellular to periplasm) (GTHOXtex)
   Oxidized glutathione [extracellular space] <-> Oxidized glutathione [periplasm]
   Genes: phoE or ompC or KPN_02430 or ompF or ompN

127. Glutathione transport via diffusion (extracellular to periplasm) (GTHRDtex)
   Reduced glutathione [extracellular space] <-> Reduced glutathione [periplasm]
   Genes: phoE or ompC or KPN_02430 or ompF or ompN

128. GTP transport via diffusion (extracellular to periplasm) (GTPtex)
   GTP C10H12N5O14P3 [extracellular space] <-> GTP C10H12N5O14P3 [periplasm]
   Genes: phoE or ompC or KPN_02430 or ompF or ompN

129. Hydrogen peroxide transport via diffusion (external) (H2O2tex)
   Hydrogen peroxide [extracellular space] <-> Hydrogen peroxide [periplasm]
   Genes: phoE or ompC or KPN_02430 or ompF or ompN

130. H2s transport via diffusion (extracellular to periplasm) (H2Stex)
   Hydrogen sulfide [extracellular space] <-> Hydrogen sulfide [periplasm]
   Genes: phoE or ompC or KPN_02430 or ompF or ompN

131. Hydrogen transport via diffusion (extracellular to periplasm) (H2tex)
   Hydrogen [extracellular space] <-> Hydrogen [periplasm]
   Genes: phoE or ompC or KPN_02430 or ompF or ompN

132. 3-hydroxycinnamic acid transport via diffusion (extracellular to periplasm) (HCINNMtex)
   3-hydroxycinnamic acid [extracellular space] <-> 3-hydroxycinnamic acid [periplasm]
   Genes: phoE or ompC or KPN_02430 or ompF or ompN

133. Mercury (Hg+2) transport via diffusion (extracellular to periplasm) (HG2tex)
   Mercury charged 2 Hg [extracellular space] <-> Mercury charged 2 Hg [periplasm]
   Genes: phoE or ompC or KPN_02430 or ompF or ompN

134. L-histidine transport via diffusion (extracellular to periplasm) (HIStex)
   L-Histidine [extracellular space] <-> L-Histidine [periplasm]
   Genes: phoE or ompC or KPN_02430 or ompF or ompN

135. L-homoserine transport via diffusion (extracellular to periplasm) (HOMtex)
   L-Homoserine [extracellular space] <-> L-Homoserine [periplasm]
   Genes: phoE or ompC or KPN_02430 or ompF or ompN

136. 3-(3-hydroxyphenyl)propionate transport via diffusion (extracellular to periplasm) (HPPPNtex)
   3-(3-hydroxy-phenyl)propionate [extracellular space] <-> 3-(3-hydroxy-phenyl)propionate [periplasm]
   Genes: phoE or ompC or KPN_02430 or ompF or ompN

137. Hexanoate transport via diffusion (extracellular to periplasm) (HXAtex)
   Hexanoate (n-C6:0) [periplasm] -> Hexanoate (n-C6:0) [extracellular space]
   Genes: phoE or ompC or KPN_02430 or ompF or ompN

138. Hypoxanthine transport via diffusion (extracellular to periplasm) (HYXNtex)
   Hypoxanthine [extracellular space] <-> Hypoxanthine [periplasm]
   Genes: phoE or ompC or KPN_02430 or ompF or ompN

139. Proton transport via diffusion (extracellular to periplasm) (Htex)
   H+ [extracellular space] <-> H+ [periplasm]
   Genes: phoE or ompC or KPN_02430 or ompF or ompN

140. L-idonate transport via diffusion (extracellular to periplasm) (IDONtex)
   L-Idonate [extracellular space] <-> L-Idonate [periplasm]
   Genes: phoE or ompC or KPN_02430 or ompF or ompN

141. L-isoleucine transport via diffusion (extracellular to periplasm) (ILEtex)
   L-Isoleucine [extracellular space] <-> L-Isoleucine [periplasm]
   Genes: phoE or ompC or KPN_02430 or ompF or ompN

142. IMP transport via diffusion (extracellular to periplasm) (IMPtex)
   IMP C10H11N4O8P [extracellular space] <-> IMP C10H11N4O8P [periplasm]
   Genes: phoE or ompC or KPN_02430 or ompF or ompN

143. Indole transport via diffusion (extracellular to periplasm) (INDOLEtex)
   Indole [extracellular space] <-> Indole [periplasm]
   Genes: phoE or ompC or KPN_02430 or ompF or ompN

144. Inositol transport via diffusion (extracellular to periplasm) (INSTtex)
   Myo-Inositol [extracellular space] <-> Myo-Inositol [periplasm]
   Genes: phoE or ompC or KPN_02430 or ompF or ompN

145. Isethionate transport via diffusion (extracellular to periplasm) (ISETACtex)
   Isethionic acid [extracellular space] <-> Isethionic acid [periplasm]
   Genes: phoE or ompC or KPN_02430 or ompF or ompN

146. Potassium transport via diffusion (extracellular to periplasm) (Ktex)
   Potassium [extracellular space] <-> Potassium [periplasm]
   Genes: phoE or ompC or KPN_02430 or ompF or ompN

147. L-lactate transport via diffusion (extracellular to periplasm) (L_LACtex)
   L-Lactate [extracellular space] <-> L-Lactate [periplasm]
   Genes: phoE or ompC or KPN_02430 or ompF or ompN

148. Lactose transport via diffusion (extracellular to periplasm) (LCTStex)
   Lactose C12H22O11 [extracellular space] <-> Lactose C12H22O11 [periplasm]
   Genes: phoE or ompC or KPN_02430 or ompF or ompN

149. L-leucine transport via diffusion (extracellular to periplasm) (LEUtex)
   L-Leucine [extracellular space] <-> L-Leucine [periplasm]
   Genes: phoE or ompC or KPN_02430 or ompF or ompN

150. L-lysine transport via diffusion (extracellular to periplasm) (LYStex)
   L-Lysine [extracellular space] <-> L-Lysine [periplasm]
   Genes: phoE or ompC or KPN_02430 or ompF or ompN

151. L-Lyxose transport via diffusion (extracellular to periplasm) (LYXtex)
   L-Lyxose [extracellular space] <-> L-Lyxose [periplasm]
   Genes: phoE or ompC or KPN_02430 or ompF or ompN

152. D-Malate transport via diffusion (extracellular to periplasm) (MALDtex)
   D-Malate [periplasm] -> D-Malate [extracellular space]
   Genes: phoE or ompC or KPN_02430 or ompF or ompN

153. Malate transport via diffusion (extracellular to periplasm) (MALtex)
   L-Malate [extracellular space] <-> L-Malate [periplasm]
   Genes: phoE or ompC or KPN_02430 or ompF or ompN

154. Mannose 6-phosphate transport via diffusion (extracellular to periplasm) (MAN6Ptex)
   D-Mannose 6-phosphate [extracellular space] <-> D-Mannose 6-phosphate [periplasm]
   Genes: phoE or ompC or KPN_02430 or ompF or ompN

155. 2-O-alpha-mannosyl-D-glycerate transport via diffusion (extracellular to periplasm) (MANGLYCtex)
   2(alpha-D-Mannosyl)-D-glycerate [extracellular space] <-> 2(alpha-D-Mannosyl)-D-glycerate [periplasm]
   Genes: phoE or ompC or KPN_02430 or ompF or ompN

156. D-mannose transport via diffusion (extracellular to periplasm) (MANtex)
   D-Mannose [extracellular space] <-> D-Mannose [periplasm]
   Genes: phoE or ompC or KPN_02430 or ompF or ompN

157. Melibiose transport via diffusion (extracellular to periplasm) (MELIBtex)
   Melibiose C12H22O11 [extracellular space] <-> Melibiose C12H22O11 [periplasm]
   Genes: phoE or ompC or KPN_02430 or ompF or ompN

158. D-methionine transport via diffusion (extracellular to periplasm) (METDtex)
   D-Methionine [extracellular space] <-> D-Methionine [periplasm]
   Genes: phoE or ompC or KPN_02430 or ompF or ompN

159. L-methionine S-oxide diffusion (extracellular) (METSOX1tex)
   L-Methionine Sulfoxide [extracellular space] <-> L-Methionine Sulfoxide [periplasm]
   Genes: phoE or ompC or KPN_02430 or ompF or ompN

160. L-methionine R-oxide diffusion (extracellular) (METSOX2tex)
   L-methionine-R-sulfoxide [extracellular space] <-> L-methionine-R-sulfoxide [periplasm]
   Genes: phoE or ompC or KPN_02430 or ompF or ompN

161. L-methionine transport via diffusion (extracellular to periplasm) (METtex)
   L-Methionine [extracellular space] <-> L-Methionine [periplasm]
   Genes: phoE or ompC or KPN_02430 or ompF or ompN

162. Magnesium (Mg+2) transport via diffusion (extracellular to periplasm) (MG2tex)
   Magnesium [extracellular space] <-> Magnesium [periplasm]
   Genes: phoE or ompC or KPN_02430 or ompF or ompN

163. S-methyl-L-methionine transport via diffusion (extracellular to periplasm) (MMETtex)
   S-Methyl-L-methionine [extracellular space] <-> S-Methyl-L-methionine [periplasm]
   Genes: phoE or ompC or KPN_02430 or ompF or ompN

164. Mannitol transport via diffusion (extracellular to periplasm) (MNLtex)
   D-Mannitol [extracellular space] <-> D-Mannitol [periplasm]
   Genes: phoE or ompC or KPN_02430 or ompF or ompN

165. Manganese (Mn+2) transport via diffusion (extracellular to periplasm) (MNtex)
   Manganese [extracellular space] <-> Manganese [periplasm]
   Genes: phoE or ompC or KPN_02430 or ompF or ompN

166. Molybdate transport via diffusion (extracellular to periplasm) (MOBDtex)
   Molybdate [extracellular space] <-> Molybdate [periplasm]
   Genes: phoE or ompC or KPN_02430 or ompF or ompN

167. Methanesulfonate transport via diffusion (extracellular to periplasm) (MSO3tex)
   Methanesulfonate [extracellular space] <-> Methanesulfonate [periplasm]
   Genes: phoE or ompC or KPN_02430 or ompF or ompN

168. Nitrious oxide transport via diffusion (extracellular to periplasm) (N2Otex)
   Nitrous oxide [extracellular space] <-> Nitrous oxide [periplasm]
   Genes: phoE or ompC or KPN_02430 or ompF or ompN

169. Nicotinic acid transport via diffusion (extracellular to periplasm) (NACtex)
   Nicotinate [extracellular space] <-> Nicotinate [periplasm]
   Genes: phoE or ompC or KPN_02430 or ompF or ompN

170. Sodium transport via diffusion (extracellular to periplasm) (NAtex)
   Sodium [extracellular space] <-> Sodium [periplasm]
   Genes: phoE or ompC or KPN_02430 or ompF or ompN

171. Ammonia transport via diffusion (extracellular to periplasm) (NH4tex)
   Ammonium [extracellular space] <-> Ammonium [periplasm]
   Genes: phoE or ompC or KPN_02430 or ompF or ompN or KPN_SPONT

172. Nickel transport via diffusion (extracellular to periplasm) (NI2tex)
   Nickel [extracellular space] <-> Nickel [periplasm]
   Genes: phoE or ompC or KPN_02430 or ompF or ompN

173. NMN transport via diffusion (extracellular to periplasm) (NMNtex)
   NMN C11H14N2O8P [extracellular space] <-> NMN C11H14N2O8P [periplasm]
   Genes: phoE or ompC or KPN_02430 or ompF or ompN

174. Nitrite transport via diffusion (extracellular to periplasm) (NO2tex)
   Nitrite [periplasm] -> Nitrite [extracellular space]
   Genes: phoE or ompC or KPN_02430 or ompF or ompN

175. Nitrate transport via diffusion (extracellular to periplasm) (NO3tex)
   Nitrate [periplasm] -> Nitrate [extracellular space]
   Genes: phoE or ompC or KPN_02430 or ompF or ompN

176. Nitric oxide transport via diffusion (extracellular to periplasm) (NOtex)
   Nitric oxide [extracellular space] <-> Nitric oxide [periplasm]
   Genes: phoE or ompC or KPN_02430 or ompF or ompN

177. Superoxide anion transport via diffusion (extracellular to periplasm) (O2Stex)
   Superoxide anion [extracellular space] <-> Superoxide anion [periplasm]
   Genes: phoE or ompC or KPN_02430 or ompF or ompN

178. Oxygen transport via diffusion (extracellular to periplasm) (O2tex)
   O2 [extracellular space] <-> O2 [periplasm]
   Genes: phoE or ompC or KPN_02430 or ompF or ompN

179. Octanoate transport via diffusion (extracellular to periplasm) (OCTAtex)
   Octanoate (n-C8:0) [extracellular space] <-> Octanoate (n-C8:0) [periplasm]
   Genes: phoE or ompC or KPN_02430 or ompF or ompN

180. Ornithine transport via diffusion (extracellular to periplasm) (ORNtex)
   Ornithine [extracellular space] <-> Ornithine [periplasm]
   Genes: phoE or ompC or KPN_02430 or ompF or ompN

181. Orotate transport via diffusion (extracellular to periplasm) (OROTtex)
   Orotate C5H3N2O4 [extracellular space] <-> Orotate C5H3N2O4 [periplasm]
   Genes: phoE or ompC or KPN_02430 or ompF or ompN

182. Phenethylacetaldehyde transport via diffusion (extracellular to periplasm) (PACALDtex)
   Phenylacetaldehyde [extracellular space] <-> Phenylacetaldehyde [periplasm]
   Genes: phoE or ompC or KPN_02430 or ompF or ompN

183. Phenethylamine transport via diffusion (extracellular to periplasm) (PEAMNtex)
   Phenethylamine [periplasm] -> Phenethylamine [extracellular space]
   Genes: phoE or ompC or KPN_02430 or ompF or ompN

184. L-phenylalanine transport via diffusion (extracellular to periplasm) (PHEtex)
   L-Phenylalanine [extracellular space] <-> L-Phenylalanine [periplasm]
   Genes: phoE or ompC or KPN_02430 or ompF or ompN

185. Phosphate transport via diffusion (extracellular to periplasm) (PItex)
   Phosphate [extracellular space] <-> Phosphate [periplasm]
   Genes: phoE or ompC or KPN_02430 or ompF or ompN

186. Pantothenate transport via diffusion (extracellular to periplasm) (PNTOtex)
   (R)-Pantothenate [extracellular space] <-> (R)-Pantothenate [periplasm]
   Genes: phoE or ompC or KPN_02430 or ompF or ompN

187. Propanal transport via diffusion (extracellular to periplasm) (PPALtex)
   Propanal [extracellular space] <-> Propanal [periplasm]
   Genes: phoE or ompC or KPN_02430 or ompF or ompN

188. Propionate transport via diffusion (PPAtex)
   Propionate (n-C3:0) [extracellular space] <-> Propionate (n-C3:0) [periplasm]
   Genes: phoE or ompC or KPN_02430 or ompF or ompN

189. 3-phenylpropionate transport via diffusion (extracellular to periplasm) (PPPNtex)
   Phenylpropanoate [extracellular space] <-> Phenylpropanoate [periplasm]
   Genes: phoE or ompC or KPN_02430 or ompF or ompN

190. Phosphonate transport via diffusion (extracellular to periplasm) (PPTtex)
   Phosphonate [extracellular space] <-> Phosphonate [periplasm]
   Genes: phoE or ompC or KPN_02430 or ompF or ompN

191. L-Prolinylglycine transport via diffusion (extracellular to periplasm) (PROGLYtex)
   L-Prolinylglycine [extracellular space] <-> L-Prolinylglycine [periplasm]
   Genes: phoE or ompC or KPN_02430 or ompF or ompN

192. L-proline transport via diffusion (extracellular to periplasm) (PROtex)
   L-Proline [extracellular space] <-> L-Proline [periplasm]
   Genes: phoE or ompC or KPN_02430 or ompF or ompN

193. Psicoselysine transporter via diffusion (extracellular) (PSCLYStex)
   Psicoselysine [extracellular space] <-> Psicoselysine [periplasm]
   Genes: phoE or ompC or KPN_02430 or ompF or ompN

194. Phospho-L-serine transport via diffusion (extracellular to periplasm) (PSERtex)
   O-Phospho-L-serine [extracellular space] <-> O-Phospho-L-serine [periplasm]
   Genes: phoE or ompC or KPN_02430 or ompF or ompN

195. Putrescine transport via diffusion (extracellular to periplasm) (PTRCtex)
   Putrescine [extracellular space] <-> Putrescine [periplasm]
   Genes: phoE or ompC or KPN_02430 or ompF or ompN

196. Pyruvate transport via diffusion (extracellular to periplasm) (PYRtex)
   Pyruvate [extracellular space] <-> Pyruvate [periplasm]
   Genes: phoE or ompC or KPN_02430 or ompF or ompN

197. Ribose 5-phosphate transport via diffusion (extracellular to periplasm) (R5Ptex)
   Alpha-D-Ribose 5-phosphate [extracellular space] <-> Alpha-D-Ribose 5-phosphate [periplasm]
   Genes: phoE or ompC or KPN_02430 or ompF or ompN

198. Ribose transport via diffusion (extracellular to periplasm) (RIBtex)
   D-Ribose [extracellular space] <-> D-Ribose [periplasm]
   Genes: phoE or ompC or KPN_02430 or ompF or ompN

199. L-rhamnose transport via diffusion (extracellular to periplasm) (RMNtex)
   L-Rhamnose [extracellular space] <-> L-Rhamnose [periplasm]
   Genes: phoE or ompC or KPN_02430 or ompF or ompN

200. D-sorbitol transport via diffusion (extracellular to periplasm) (SBTtex)
   D-Sorbitol [extracellular space] <-> D-Sorbitol [periplasm]
   Genes: phoE or ompC or KPN_02430 or ompF or ompN

201. L-serine transport via diffusion (extracellular to periplasm) (SERtex)
   L-Serine [extracellular space] <-> L-Serine [periplasm]
   Genes: phoE or ompC or KPN_02430 or ompF or ompN

202. Shikimate transport via diffusion (extracellular to periplasm) (SKMtex)
   Shikimate [extracellular space] <-> Shikimate [periplasm]
   Genes: phoE or ompC or KPN_02430 or ompF or ompN

203. SO2 transport via diffusion (extracellular to periplasm) (SO2tex)
   Sulfur dioxide [extracellular space] <-> Sulfur dioxide [periplasm]
   Genes: phoE or ompC or KPN_02430 or ompF or ompN

204. Sulfite transport via diffusion (extracellular to periplasm) (SO3tex)
   Sulfite [extracellular space] <-> Sulfite [periplasm]
   Genes: phoE or ompC or KPN_02430 or ompF or ompN

205. Sulfate transport via diffusion (extracellular to periplasm) (SO4tex)
   Sulfate [extracellular space] <-> Sulfate [periplasm]
   Genes: phoE or ompC or KPN_02430 or ompF or ompN

206. Spermidine transport via diffusion (extracellular to periplasm) (SPMDtex)
   Spermidine [extracellular space] <-> Spermidine [periplasm]
   Genes: phoE or ompC or KPN_02430 or ompF or ompN

207. Succinate transport via diffusion (extracellular to periplasm) (SUCCtex)
   Succinate [periplasm] -> Succinate [extracellular space]
   Genes: phoE or ompC or KPN_02430 or ompF or ompN

208. Sulfoaceate transport via diffusion (extracellular to periplasm) (SULFACtex)
   Sulfoacetate [extracellular space] <-> Sulfoacetate [periplasm]
   Genes: phoE or ompC or KPN_02430 or ompF or ompN

209. Tartrate transport via diffusion (extracellular to periplasm) (TARTRtex)
   L-tartrate [periplasm] -> L-tartrate [extracellular space]
   Genes: phoE or ompC or KPN_02430 or ompF or ompN

210. Taurine transport via diffusion (extracellular to periplasm) (TAURtex)
   Taurine C2H7NO3S [extracellular space] <-> Taurine C2H7NO3S [periplasm]
   Genes: phoE or ompC or KPN_02430 or ompF or ompN

211. Thiocyanate transport via diffusion (extracellular to periplasm) (TCYNTtex)
   Thiocyanate [extracellular space] <-> Thiocyanate [periplasm]
   Genes: phoE or ompC or KPN_02430 or ompF or ompN

212. Thymidine transport via diffusion (extracellular to periplasm) (THMDtex)
   Thymidine C10H14N2O5 [extracellular space] <-> Thymidine C10H14N2O5 [periplasm]
   Genes: phoE or ompC or KPN_02430 or ompF or ompN

213. Thiamine transport via diffusion (extracellular to periplasm) (THMtex)
   Thiamin [extracellular space] <-> Thiamin [periplasm]
   Genes: phoE or ompC or KPN_02430 or ompF or ompN

214. Phospho-L-threonine transport via diffusion (extracellular to periplasm) (THRPtex)
   L-Threonine O-3-phosphate [extracellular space] <-> L-Threonine O-3-phosphate [periplasm]
   Genes: phoE or ompC or KPN_02430 or ompF or ompN

215. L-threonine transport via diffusion (extracellular to periplasm) (THRtex)
   L-Threonine [periplasm] -> L-Threonine [extracellular space]
   Genes: phoE or ompC or KPN_02430 or ompF or ompN

216. Thymine transport via diffusion (extracellular to periplasm) (THYMtex)
   Thymine C5H6N2O2 [extracellular space] <-> Thymine C5H6N2O2 [periplasm]
   Genes: phoE or ompC or KPN_02430 or ompF or ompN

217. Trimethylamine N-oxide transport via diffusion (extracellular to periplasm) (TMAOtex)
   Trimethylamine N-oxide [extracellular space] <-> Trimethylamine N-oxide [periplasm]
   Genes: phoE or ompC or KPN_02430 or ompF or ompN

218. Trimethylamine transport via diffusion (extracellular to periplasm) (TMAtex)
   Trimethylamine [extracellular space] <-> Trimethylamine [periplasm]
   Genes: phoE or ompC or KPN_02430 or ompF or ompN

219. Trehalose transport via diffusion (extracellular to periplasm) (TREtex)
   Trehalose [extracellular space] <-> Trehalose [periplasm]
   Genes: phoE or ompC or KPN_02430 or ompF or ompN

220. L-tryptophan transport via diffusion (extracellular to periplasm) (TRPtex)
   L-Tryptophan [extracellular space] <-> L-Tryptophan [periplasm]
   Genes: phoE or ompC or KPN_02430 or ompF or ompN

221. Thiosulfate transport via diffusion (extracellular to periplasm) (TSULtex)
   Thiosulfate [extracellular space] <-> Thiosulfate [periplasm]
   Genes: phoE or ompC or KPN_02430 or ompF or ompN

222. Tungstate transport via diffusion (extracellular to periplasm) (TUNGStex)
   Tungstate [extracellular space] <-> Tungstate [periplasm]
   Genes: phoE or ompC or KPN_02430 or ompF or ompN

223. Tyramine transport via diffusion (extracellular to periplasm) (TYMtex)
   Tyramine [extracellular space] <-> Tyramine [periplasm]
   Genes: phoE or ompC or KPN_02430 or ompF or ompN

224. Phopho-L-tyrosine transport via diffusion (extracellular to periplasm) (TYRPtex)
   Phosphotyrosine [extracellular space] <-> Phosphotyrosine [periplasm]
   Genes: phoE or ompC or KPN_02430 or ompF or ompN

225. L-tyrosine transport via diffusion (extracellular to periplasm) (TYRtex)
   L-Tyrosine [extracellular space] <-> L-Tyrosine [periplasm]
   Genes: phoE or ompC or KPN_02430 or ompF or ompN

226. UDP-N-acetyl-D-glucosamine transport via diffusion (extracellular to periplasm) (UACGAMtex)
   UDP-N-acetyl-D-glucosamine [extracellular space] <-> UDP-N-acetyl-D-glucosamine [periplasm]
   Genes: phoE or ompC or KPN_02430 or ompF or ompN

227. UDP-N-acetyl-D-galactosamine transport via diffusion (extracellular to periplasm) (UDPACGALtex)
   UDP-N-acetyl-D-galactosamine [extracellular space] <-> UDP-N-acetyl-D-galactosamine [periplasm]
   Genes: phoE or ompC or KPN_02430 or ompF or ompN

228. UDPgalactose transport via diffusion (extracellular to periplasm) (UDPGALtex)
   UDPgalactose [extracellular space] <-> UDPgalactose [periplasm]
   Genes: phoE or ompC or KPN_02430 or ompF or ompN

229. UDP-D-glucuronate transport via diffusion (extracellular to periplasm) (UDPGLCURtex)
   UDP-D-glucuronate [extracellular space] <-> UDP-D-glucuronate [periplasm]
   Genes: phoE or ompC or KPN_02430 or ompF or ompN

230. UDPglucose transport via diffusion (extracellular to periplasm) (UDPGtex)
   UDPglucose [extracellular space] <-> UDPglucose [periplasm]
   Genes: phoE or ompC or KPN_02430 or ompF or ompN

231. UMP transport via diffusion (extracellular to periplasm) (UMPtex)
   UMP C9H11N2O9P [extracellular space] <-> UMP C9H11N2O9P [periplasm]
   Genes: phoE or ompC or KPN_02430 or ompF or ompN

232. Uracil transport via diffusion (extracellular to periplasm) (URAtex)
   Uracil [extracellular space] <-> Uracil [periplasm]
   Genes: phoE or ompC or KPN_02430 or ompF or ompN

233. Urea transport via diffusion (extracellular to periplasm) (UREAtex)
   Urea CH4N2O [extracellular space] <-> Urea CH4N2O [periplasm]
   Genes: phoE or ompC or KPN_02430 or ompF or ompN

234. L-valine transport via diffusion (extracellular to periplasm) (VALtex)
   L-Valine [extracellular space] <-> L-Valine [periplasm]
   Genes: phoE or ompC or KPN_02430 or ompF or ompN

235. Xanthine transport via diffusion (extracellular to periplasm) (XANtex)
   Xanthine [extracellular space] <-> Xanthine [periplasm]
   Genes: phoE or ompC or KPN_02430 or ompF or ompN

236. XMP transport via diffusion (extracellular to periplasm) (XMPtex)
   Xanthosine 5'-phosphate [extracellular space] <-> Xanthosine 5'-phosphate [periplasm]
   Genes: phoE or ompC or KPN_02430 or ompF or ompN

237. Xanthosine transport via diffusion (extracellular to periplasm) (XTSNtex)
   Xanthosine [extracellular space] <-> Xanthosine [periplasm]
   Genes: phoE or ompC or KPN_02430 or ompF or ompN

238. L-xylulose transport via diffusion (extracellular to periplasm) (XYLUtex)
   L-Xylulose [extracellular space] <-> L-Xylulose [periplasm]
   Genes: phoE or ompC or KPN_02430 or ompF or ompN

239. D-xylose transport via diffusion (extracellular to periplasm) (XYLtex)
   D-Xylose [extracellular space] <-> D-Xylose [periplasm]
   Genes: phoE or ompC or KPN_02430 or ompF or ompN

240. Zinc (Zn+2) transport via diffusion (extracellular to periplasm) (Zn2tex)
   Zinc [extracellular space] <-> Zinc [periplasm]
   Genes: phoE or ompC or KPN_02430 or ompF or ompN